Pathway: Biosynthesis of secondary metabolites - Azospirillum sp. TSA2s (part 2 of 2)
KEGG pathway azp01110
Organism: Azospirillum sp. TSA2s (Prokaryotes > Bacteria > Alphaproteobacteria > Azospirillum)
Projected from a reference pathway through KEGG orthologs, so not all of it need apply to this organism.
Only part of this genome's gene assignments is listed here.

[Further reactions]
  3-Methyl-2-oxobutanoic acid <=> 2-Dehydropantoate. 5,10-Methylenetetrahydrofolate + 3-Methyl-2-oxobutanoic acid + H2O <=> Tetrahydrofolate + 2-Dehydropantoate (R01226, EC 2.1.2.11). Catalysed by 3-methyl-2-oxobutanoate hydroxymethyltransferase: panB (E6C67_23090).
  O-Phospho-L-homoserine <=> L-Threonine. O-Phospho-L-homoserine + H2O <=> L-Threonine + Orthophosphate (R01466, EC 4.2.3.1). Catalysed by threonine synthase: E6C67_31940.
  Phenylpyruvate <=> L-Phenylalanine. L-Phenylalanine + 2-Oxoglutarate <=> Phenylpyruvate + L-Glutamate (R00694, EC 2.6.1.1, 2.6.1.57). Catalysed by aspartate aminotransferase: E6C67_26880; aromatic-amino-acid transaminase: E6C67_17330.
  Prephenate <=> L-Arogenate. Oxaloacetate + L-Arogenate <=> L-Aspartate + Prephenate (R01731, EC 2.6.1.57). Catalysed by aromatic-amino-acid transaminase: E6C67_17330.
  L-Glutamate + L-Cysteine => gamma-L-Glutamyl-L-cysteine. ATP + L-Glutamate + L-Cysteine <=> ADP + Orthophosphate + gamma-L-Glutamyl-L-cysteine (R00894, EC 6.3.2.2). Catalysed by glutamate---cysteine ligase: E6C67_31505.
  Acetyl-CoA <=> Malonyl-CoA. ATP + Acetyl-CoA + HCO3- <=> ADP + Orthophosphate + Malonyl-CoA (R00742, EC 6.4.1.2). Catalysed by acetyl-CoA carboxylase, biotin carboxylase subunit: accC (E6C67_32595).
  (2R,3R,5R)-2-(S-Pantetheinyl)-carbapenam-3-carboxylate <=> (2R,3R,5S,6R)-6-(Methyl)-2-(S-pantetheinyl)-carbapenam-3-carboxylate. (2R,3R,5R)-2-(S-Pantetheinyl)-carbapenam-3-carboxylate + 2 S-Adenosyl-L-methionine + Reduced acceptor <=> (2R,3R,5S,6R)-6-(Methyl)-2-(S-pantetheinyl)-carbapenam-3-carboxylate + S-Adenosyl-L-homocysteine + 5'-Deoxyadenosine + L-Methionine + Acceptor (R13357, EC 2.1.1.394). Catalysed by 2-(S-pantetheinyl)-carbapenam-3-carboxylate methyltransferase: E6C67_04265.
  (2R,3R,5S,6R)-6-(Methyl)-2-(S-pantetheinyl)-carbapenam-3-carboxylate <=> (2R,3R,5S,6R)-6-(Ethyl)-2-(S-pantetheinyl)-carbapenam-3-carboxylate. (2R,3R,5S,6R)-6-(Methyl)-2-(S-pantetheinyl)-carbapenam-3-carboxylate + 2 S-Adenosyl-L-methionine + Reduced acceptor <=> (2R,3R,5S,6R)-6-(Ethyl)-2-(S-pantetheinyl)-carbapenam-3-carboxylate + S-Adenosyl-L-homocysteine + 5'-Deoxyadenosine + L-Methionine + Acceptor (R13358, EC 2.1.1.394). Catalysed by 2-(S-pantetheinyl)-carbapenam-3-carboxylate methyltransferase: E6C67_04265.
  Acetaldehyde <=> Acetate. Acetaldehyde + NAD+ + H2O <=> Acetate + NADH + H+ (R00710, EC 1.2.1.3). Catalysed by aldehyde dehydrogenase (NAD+): E6C67_10095, E6C67_12115.
  Acetate <=> Acetyl-CoA. ATP + Acetate + CoA <=> AMP + Diphosphate + Acetyl-CoA (R00235, EC 6.2.1.1). Catalysed by acetyl-CoA synthetase: E6C67_20005, acs (E6C67_25380).
  Propanoyl-CoA + Acetyl-CoA <=> 2-Methylacetoacetyl-CoA. Propanoyl-CoA + Acetyl-CoA <=> CoA + 2-Methylacetoacetyl-CoA (R00927, EC 2.3.1.16). Catalysed by acetyl-CoA acyltransferase: E6C67_18340.
  Acetaldehyde <=> Acetate. Acetaldehyde + NADP+ + H2O <=> Acetate + NADPH + H+ (R00711, EC 1.2.1.-). Catalysed by aldehyde dehydrogenase: E6C67_02215.
  Malonyl-CoA <=> Dodecanoyl-[acyl-carrier protein]. Malonyl-CoA + Acetyl-CoA <=> Dodecanoyl-[acyl-carrier protein] (R11671). Catalysed by 3-oxoacyl-[acyl-carrier protein] reductase: E6C67_00610; enoyl-[acyl-carrier protein] reductase I: fabI (E6C67_16045), fabI (E6C67_24140), fabI (E6C67_32150).
  L-Aspartate <=> Oxaloacetate. L-Aspartate + 2-Oxoglutarate <=> Oxaloacetate + L-Glutamate (R00355, EC 2.6.1.1). Catalysed by aspartate aminotransferase: E6C67_26880.
  Pyruvate <=> Phosphoenolpyruvate. ATP + Pyruvate <=> ADP + Phosphoenolpyruvate (R00200, EC 2.7.1.40). Catalysed by pyruvate kinase: pyk (E6C67_00375), pyk (E6C67_19120), pyk (E6C67_21065).
  Pyruvate <=> Acetyl-CoA. Pyruvate + CoA + NAD+ <=> Acetyl-CoA + CO2 + NADH + H+ (R00209, EC 1.2.1.104). Catalysed by pyruvate dehydrogenase E1 component subunit alpha: pdhA (E6C67_18580), pdhA (E6C67_34555); pyruvate dehydrogenase E1 component: E6C67_17135; pyruvate dehydrogenase E2 component (dihydrolipoyllysine-residue acetyltransferase): E6C67_31690.
  Pyruvate <=> Acetyl-CoA. 2 Reduced ferredoxin + Acetyl-CoA + CO2 + 2 H+ <=> 2 Oxidized ferredoxin + Pyruvate + CoA (R01196, EC 1.2.7.1). Catalysed by pyruvate-ferredoxin/flavodoxin oxidoreductase: nifJ (E6C67_15530).
  Sinapyl alcohol <=> Syringyl lignin (R03919, EC 1.11.1.21). Catalysed by catalase-peroxidase: katG (E6C67_10235).
  L-Tyrosine <=> 3-(4-Hydroxyphenyl)pyruvate. L-Tyrosine + 2-Oxoglutarate <=> 3-(4-Hydroxyphenyl)pyruvate + L-Glutamate (R00734, EC 2.6.1.1, 2.6.1.57). Catalysed by aspartate aminotransferase: E6C67_26880; aromatic-amino-acid transaminase: E6C67_17330.
  Coniferyl alcohol <=> Guaiacyl lignin (R02596, EC 1.11.1.21). Catalysed by catalase-peroxidase: katG.
  4-Coumaryl alcohol <=> p-Hydroxyphenyl lignin (R04007, EC 1.11.1.21). Catalysed by catalase-peroxidase: katG.
  Dimethylallyl diphosphate <=> tRNA containing 6-isopentenyladenosine. Dimethylallyl diphosphate + tRNA adenine <=> Diphosphate + tRNA containing 6-isopentenyladenosine (R01122, EC 2.5.1.75). Catalysed by tRNA dimethylallyltransferase: miaA (E6C67_24125).
  Dimethylallyl diphosphate <=> 1-Hydroxy-2-methyl-2-butenyl 4-diphosphate. Dimethylallyl diphosphate + 2 Oxidized ferredoxin + H2O <=> 1-Hydroxy-2-methyl-2-butenyl 4-diphosphate + 2 Reduced ferredoxin + 2 H+ (R08210, EC 1.17.7.4). Catalysed by 4-hydroxy-3-methylbut-2-en-1-yl diphosphate reductase: ispH.
  Menaquinone <=> Menaquinol. Menaquinone + H+ + NADH <=> Menaquinol + NAD+ (R02964, EC 1.6.5.2). Catalysed by NAD(P)H dehydrogenase (quinone): wrbA (E6C67_10745), wrbA (E6C67_12190), wrbA (E6C67_14660).
  Phylloquinol <=> Phylloquinone. Phylloquinone + NADH + H+ <=> Phylloquinol + NAD+ (R03816, EC 1.6.5.2). Catalysed by NAD(P)H dehydrogenase (quinone): wrbA.
  Diacetyl <=> (S)-Acetoin. Diacetyl + NADH + H+ <=> (S)-Acetoin + NAD+ (R09078, EC 1.1.1.304). Catalysed by meso-butanediol dehydrogenase / (S,S)-butanediol dehydrogenase / diacetyl reductase: E6C67_31685.
  2-Oxoglutarate <=> Succinyl-CoA. 2-Oxoglutarate + CoA + NAD+ <=> Succinyl-CoA + CO2 + NADH + H+ (R08549, EC 1.2.1.105). Catalysed by 2-oxoglutarate dehydrogenase E2 component (dihydrolipoamide succinyltransferase): odhB (E6C67_26070).
  L-Glutamate <=> 2-Oxoglutarate. 2 L-Glutamate + NADP+ <=> L-Glutamine + 2-Oxoglutarate + NADPH + H+ (R00114, EC 1.4.1.13). Catalysed by glutamate synthase (NADPH) large chain: gltB (E6C67_28195); glutamate synthase (NADPH) small chain: E6C67_28200.
  N-Acetyl-L-glutamate <=> N-Acetyl-L-glutamate 5-phosphate. ATP + N-Acetyl-L-glutamate <=> ADP + N-Acetyl-L-glutamate 5-phosphate (R02649, EC 2.7.2.8). Catalysed by acetylglutamate kinase: argB (E6C67_30225).
  3-Phospho-D-glycerate <=> 3-Phosphonooxypyruvate. 3-Phospho-D-glycerate + NAD+ <=> 3-Phosphonooxypyruvate + NADH + H+ (R01513, EC 1.1.1.95). Catalysed by D-3-phosphoglycerate dehydrogenase / 2-oxoglutarate reductase: serA (E6C67_32415).
  L-Serine <=> O-Phospho-L-serine. O-Phospho-L-serine + H2O <=> L-Serine + Orthophosphate (R00582, EC 3.1.3.3). Catalysed by phosphoserine phosphatase: serB (E6C67_24130).
  L-Cystathionine <=> L-Homocysteine. L-Cystathionine + H2O <=> L-Homocysteine + Ammonia + Pyruvate (R01286, EC 4.4.1.13). Catalysed by cysteine-S-conjugate beta-lyase: metC (E6C67_34950).
  L-Homocysteine <=> L-Methionine. 5-Methyltetrahydrofolate + L-Homocysteine <=> Tetrahydrofolate + L-Methionine (R00946, EC 2.1.1.13). Catalysed by 5-methyltetrahydrofolate--homocysteine methyltransferase: metH (E6C67_31770).
  2-(2'-Methylthio)ethylmalic acid <=> 3-(2'-Methylthio)ethylmalic acid (R08620, EC 4.2.1.170). Catalysed by 3-isopropylmalate/(R)-2-methylmalate dehydratase large subunit: E6C67_06550.
  2-Phospho-D-glycerate <=> 3-Phospho-D-glycerate (R01518, EC 5.4.2.11). Catalysed by 2,3-bisphosphoglycerate-dependent phosphoglycerate mutase: gpmA (E6C67_19660); 2,3-bisphosphoglycerate-dependent phosphoglycerate mutase: E6C67_13525.
  Ammonia <=> L-Glutamine. L-Glutamine + H2O <=> L-Glutamate + Ammonia (R00256, EC 3.5.1.2, 6.3.5.5). Catalysed by carbamoyl-phosphate synthase large subunit: E6C67_03730; carbamoyl-phosphate synthase small subunit: carA; phosphoribosylformylglycinamidine synthase subunit PurQ / glutaminase: purQ (E6C67_24660).
  L-Proline <=> (S)-1-Pyrroline-5-carboxylate. L-Proline + Quinone <=> (S)-1-Pyrroline-5-carboxylate + Hydroquinone (R01253, EC 1.5.5.2). Catalysed by RHH-type transcriptional regulator, proline utilization regulon repressor / proline dehydrogenase / delta 1-pyrroline-5-carboxylate dehydrogenase: putA (E6C67_08070).
  ATP + Glycerol <=> ADP + sn-Glycerol 3-phosphate (R00847, EC 2.7.1.30). Catalysed by glycerol kinase: glpK (E6C67_09590).
  Links D-Glyceraldehyde and D-Glycerate. D-Glyceraldehyde + NAD+ + H2O <=> D-Glycerate + NADH + H+ (R01752, EC 1.2.1.3). Catalysed by aldehyde dehydrogenase (NAD+): E6C67_10095, E6C67_12115.
  sn-Glycerol 3-phosphate <=> 1-Acyl-sn-glycerol 3-phosphate. Acyl phosphate + sn-Glycerol 3-phosphate <=> 1-Acyl-sn-glycerol 3-phosphate + Orthophosphate (R12241, EC 2.3.1.275). Catalysed by acyl phosphate:glycerol-3-phosphate acyltransferase: plsY (E6C67_34795).
  D-Ribulose 5-phosphate <=> D-Xylulose 5-phosphate (R01529, EC 5.1.3.1). Catalysed by ribulose-phosphate 3-epimerase: E6C67_07345.
  2-Polyprenyl-6-methoxyphenol <=> 2-Polyprenyl-6-methoxy-1,4-benzoquinone. 2-Polyprenyl-6-methoxyphenol + Oxygen <=> 2-Polyprenyl-6-methoxy-1,4-benzoquinone + H2O (R08773, EC 1.14.13.-). Catalysed by 2-octaprenyl-6-methoxyphenol hydroxylase: E6C67_01350.
  D-Glyceraldehyde 3-phosphate <=> 3-Phospho-D-glyceroyl phosphate. D-Glyceraldehyde 3-phosphate + Orthophosphate + NAD+ <=> 3-Phospho-D-glyceroyl phosphate + NADH + H+ (R01061, EC 1.2.1.12). Catalysed by glyceraldehyde 3-phosphate dehydrogenase (phosphorylating): gap (E6C67_06825), gap (E6C67_32030).
  D-Ribose 5-phosphate <=> D-Ribulose 5-phosphate (R01056, EC 5.3.1.6). Catalysed by ribose 5-phosphate isomerase B: rpiB (E6C67_32240).
  D-Glyceraldehyde 3-phosphate + Sedoheptulose 7-phosphate <=> D-Erythrose 4-phosphate + D-Fructose 6-phosphate. Sedoheptulose 7-phosphate + D-Glyceraldehyde 3-phosphate <=> D-Erythrose 4-phosphate + D-Fructose 6-phosphate (R08575, EC 2.2.1.2). Catalysed by transaldolase: fsa (E6C67_25770).
  D-Fructose 6-phosphate <=> D-Fructose 1,6-bisphosphate. D-Fructose 1,6-bisphosphate + H2O <=> D-Fructose 6-phosphate + Orthophosphate (R00762, EC 3.1.3.11). Catalysed by fructose-1,6-bisphosphatase II / sedoheptulose-1,7-bisphosphatase: glpX (E6C67_32725).
  2-Oxoadipate <=> Glutaryl-CoA. 2-Oxoadipate + CoA + NAD+ <=> Glutaryl-CoA + CO2 + NADH + H+ (R01933, EC 1.2.1.-). Catalysed by 2-oxoglutarate dehydrogenase E2 component (dihydrolipoamide succinyltransferase): odhB.
  Indole <=> L-Tryptophan. L-Serine + Indole <=> L-Tryptophan + H2O (R00674, EC 4.2.1.20). Catalysed by tryptophan synthase alpha chain: E6C67_28495.
  L-Arginine <=> Urea + L-Ornithine. L-Arginine + H2O <=> L-Ornithine + Urea (R00551, EC 3.5.3.1). Catalysed by arginase: rocF (E6C67_05830).
  Propanoyl-CoA <=> (S)-Methylmalonyl-CoA. ATP + Propanoyl-CoA + HCO3- <=> ADP + Orthophosphate + (S)-Methylmalonyl-CoA (R01859, EC 6.4.1.3). Catalysed by propionyl-CoA carboxylase beta subunit: E6C67_14580.
  Isocitrate <=> Oxalosuccinate. Isocitrate + NADP+ <=> Oxalosuccinate + NADPH + H+ (R01899, EC 1.1.1.42). Catalysed by isocitrate dehydrogenase: E6C67_32925.
  Oxalosuccinate <=> 2-Oxoglutarate. Oxalosuccinate <=> 2-Oxoglutarate + CO2 (R00268, EC 1.1.1.42). Catalysed by isocitrate dehydrogenase: E6C67_32925.
  (S)-Malate <=> Fumarate. (S)-Malate <=> Fumarate + H2O (R01082, EC 4.2.1.2). Catalysed by fumarate hydratase, class II: fumC (E6C67_22210).
  beta-D-Glucose 6-phosphate <=> D-Glucono-1,5-lactone 6-phosphate. beta-D-Glucose 6-phosphate + NADP+ <=> D-Glucono-1,5-lactone 6-phosphate + NADPH + H+ (R02736, EC 1.1.1.363, 1.1.1.49). Catalysed by glucose-6-phosphate 1-dehydrogenase: zwf (E6C67_17655).
  D-Glucono-1,5-lactone 6-phosphate <=> 6-Phospho-D-gluconate. D-Glucono-1,5-lactone 6-phosphate + H2O <=> 6-Phospho-D-gluconate (R02035, EC 3.1.1.31). Catalysed by 6-phosphogluconolactonase: pgl (E6C67_19025); 6-phosphogluconolactonase: E6C67_06935.
  beta-D-Glucose 6-phosphate <=> D-Glucono-1,5-lactone 6-phosphate. beta-D-Glucose 6-phosphate + NAD+ <=> D-Glucono-1,5-lactone 6-phosphate + NADH + H+ (R10907, EC 1.1.1.363). Catalysed by glucose-6-phosphate 1-dehydrogenase: zwf.
  D-Glucose 6-phosphate <=> D-Glucose. ATP + D-Glucose <=> ADP + D-Glucose 6-phosphate (R00299, EC 2.7.1.2). Catalysed by glucokinase: E6C67_26235.
  Starch <=> D-Glucose 1-phosphate. Starch + Orthophosphate <=> Amylose + D-Glucose 1-phosphate (R02111, EC 2.4.1.1). Catalysed by 4-alpha-glucanotransferase: malQ (E6C67_21880).
  Starch <=> Maltose + Dextrin. Starch <=> Dextrin + Maltose (R02112, EC 3.2.1.1). Catalysed by maltose alpha-D-glucosyltransferase / alpha-amylase: treS (E6C67_21850).
  Maltodextrin <=> Maltose. Maltodextrin + H2O <=> Maltose (R11262, EC 3.2.1.1). Catalysed by maltose alpha-D-glucosyltransferase / alpha-amylase: treS.
  Succinate <=> Succinyl-CoA. ATP + Succinate + CoA <=> ADP + Orthophosphate + Succinyl-CoA (R00405, EC 6.2.1.5). Catalysed by succinyl-CoA synthetase alpha subunit: sucD (E6C67_20925), sucD (E6C67_26060); succinyl-CoA synthetase beta subunit: sucC (E6C67_20930), sucC (E6C67_26055).
  Succinate <=> Fumarate. Quinone + Succinate <=> Hydroquinone + Fumarate (R02164, EC 1.3.5.1). Catalysed by succinate dehydrogenase cytochrome b subunit: sdhC (E6C67_26975); succinate dehydrogenase membrane anchor subunit: sdhD (E6C67_26970).
  L-Threonine <=> Glycine. L-Threonine <=> Glycine + Acetaldehyde (R00751, EC 4.1.2.48). Catalysed by threonine aldolase: E6C67_00575.
  Penicillin <=> Penicilloic acid. Penicillin + H2O <=> Penicilloic acid (R06363, EC 3.5.2.6). Catalysed by beta-lactamase class A: bla (E6C67_21330).
  Fe-coproporphyrin III <=> Coproporphyrin III. Fe-coproporphyrin III + 2 H+ <=> Coproporphyrin III + Fe2+ (R11329, EC 4.99.1.9). Catalysed by protoporphyrin/coproporphyrin ferrochelatase: hemH.
  4,4'-Diaponeurosporene <=> 4,4'-Diaponeurosporenic acid. 4,4'-Diaponeurosporene + 3 Reduced acceptor + 3 Oxygen <=> 4,4'-Diaponeurosporenic acid + 3 Acceptor + 4 H2O (R07654). Catalysed by diapolycopene oxygenase: crtI (E6C67_16900).
  4,4'-Diapolycopene <=> 4,4'-Diapolycopenedial. 4,4'-Diapolycopene + 4 Reduced acceptor + 4 Oxygen <=> 4,4'-Diapolycopenedial + 4 Acceptor + 6 H2O (R09671, EC 1.14.99.44). Catalysed by diapolycopene oxygenase: crtI.
  IMP <=> 1-(5'-Phosphoribosyl)-5-formamido-4-imidazolecarboxamide. IMP + H2O <=> 1-(5'-Phosphoribosyl)-5-formamido-4-imidazolecarboxamide (R01127, EC 3.5.4.10). Catalysed by phosphoribosylaminoimidazolecarboxamide formyltransferase / IMP cyclohydrolase: purH (E6C67_26460).
  IMP <=> Xanthosine 5'-phosphate. IMP + NAD+ + H2O <=> Xanthosine 5'-phosphate + NADH + H+ (R01130, EC 1.1.1.205). Catalysed by IMP dehydrogenase: guaB (E6C67_23660).
  Xanthosine 5'-phosphate <=> Xanthosine. Xanthosine 5'-phosphate + H2O <=> Xanthosine + Orthophosphate (R02719, EC 3.1.3.5). Catalysed by 5'/3'-nucleotidase: surE (E6C67_34145).
  L-Asparagine <=> L-Aspartate. L-Asparagine + H2O <=> L-Aspartate + Ammonia (R00485, EC 3.5.1.1). Catalysed by L-asparaginase / beta-aspartyl-peptidase: E6C67_18790.
  Sulfate <=> Adenylyl sulfate. ATP + Sulfate <=> Diphosphate + Adenylyl sulfate (R00529, EC 2.7.7.4). Catalysed by bifunctional enzyme CysN/CysC: cysN (E6C67_04155), cysC (E6C67_31830).
  (S)-Lactate <=> Pyruvate. (S)-Lactate + NAD+ <=> Pyruvate + NADH + H+ (R00703, EC 1.1.1.27). Catalysed by L-lactate dehydrogenase: E6C67_28545.
  Ethanol <=> Acetaldehyde. Ethanol + NAD+ <=> Acetaldehyde + NADH + H+ (R00754, EC 1.1.1.1). Catalysed by S-(hydroxymethyl)glutathione dehydrogenase / alcohol dehydrogenase: E6C67_16810; acetaldehyde dehydrogenase / alcohol dehydrogenase: adhE (E6C67_07640).
  Butanoyl-CoA <=> Crotonoyl-CoA. Butanoyl-CoA + FAD <=> FADH2 + Crotonoyl-CoA (R01175, EC 1.3.8.1, 1.3.8.7). Catalysed by butyryl-CoA dehydrogenase: E6C67_21505; acyl-CoA dehydrogenase: E6C67_05315.
  beta-D-Glucose <=> beta-D-Glucose 6-phosphate. ATP + beta-D-Glucose <=> ADP + beta-D-Glucose 6-phosphate (R01600, EC 2.7.1.2). Catalysed by glucokinase: E6C67_26235.
  alpha-D-Glucose <=> alpha-D-Glucose 6-phosphate. ATP + alpha-D-Glucose <=> ADP + alpha-D-Glucose 6-phosphate (R01786, EC 2.7.1.2). Catalysed by glucokinase: E6C67_26235.
  (R,R)-Butane-2,3-diol <=> (R)-Acetoin. (R,R)-Butane-2,3-diol + NAD+ <=> (R)-Acetoin + NADH + H+ (R02946, EC 1.1.1.4). Catalysed by (R,R)-butanediol dehydrogenase / meso-butanediol dehydrogenase / diacetyl reductase: E6C67_31680; meso-butanediol dehydrogenase / (S,S)-butanediol dehydrogenase / diacetyl reductase: E6C67_31685.
  (S)-2-Methylbutanoyl-CoA <=> 2-Methylbut-2-enoyl-CoA. (S)-2-Methylbutanoyl-CoA + Acceptor <=> 2-Methylbut-2-enoyl-CoA + Reduced acceptor (R03172, EC 1.3.8.1, 1.3.8.7). Catalysed by butyryl-CoA dehydrogenase: E6C67_21505; acyl-CoA dehydrogenase: E6C67_05315.
  (S,S)-Butane-2,3-diol <=> (S)-Acetoin. (S,S)-Butane-2,3-diol + NAD+ <=> (S)-Acetoin + NADH + H+ (R03707, EC 1.1.1.76). Catalysed by meso-butanediol dehydrogenase / (S,S)-butanediol dehydrogenase / diacetyl reductase: E6C67_31685.
  5-Phosphoribosylamine <=> 5'-Phosphoribosylglycinamide. ATP + 5-Phosphoribosylamine + Glycine <=> ADP + Orthophosphate + 5'-Phosphoribosylglycinamide (R04144, EC 6.3.4.13). Catalysed by phosphoribosylamine---glycine ligase: purD (E6C67_23350).
  5'-Phosphoribosyl-N-formylglycinamide <=> 2-(Formamido)-N1-(5'-phosphoribosyl)acetamidine. ATP + 5'-Phosphoribosyl-N-formylglycinamide + L-Glutamine + H2O <=> ADP + Orthophosphate + 2-(Formamido)-N1-(5'-phosphoribosyl)acetamidine + L-Glutamate (R04463, EC 6.3.5.3). Catalysed by phosphoribosylformylglycinamidine synthase subunit PurS: purS (E6C67_30745); phosphoribosylformylglycinamidine synthase subunit PurQ / glutaminase: purQ; phosphoribosylformylglycinamidine synthase subunit PurL: purL (E6C67_24655).
  2-(Formamido)-N1-(5'-phosphoribosyl)acetamidine <=> Aminoimidazole ribotide. ATP + 2-(Formamido)-N1-(5'-phosphoribosyl)acetamidine <=> ADP + Orthophosphate + Aminoimidazole ribotide (R04208, EC 6.3.3.1). Catalysed by phosphoribosylformylglycinamidine cyclo-ligase: E6C67_33470.
  5-Carboxyamino-1-(5-phospho-D-ribosyl)imidazole <=> 1-(5-Phospho-D-ribosyl)-5-amino-4-imidazolecarboxylate (R07405, EC 5.4.99.18). Catalysed by 5-(carboxyamino)imidazole ribonucleotide mutase: purE (E6C67_22170).
  1-(5'-Phosphoribosyl)-5-amino-4-imidazolecarboxamide <=> 1-(5'-Phosphoribosyl)-5-formamido-4-imidazolecarboxamide. 10-Formyltetrahydrofolate + 1-(5'-Phosphoribosyl)-5-amino-4-imidazolecarboxamide <=> Tetrahydrofolate + 1-(5'-Phosphoribosyl)-5-formamido-4-imidazolecarboxamide (R04560, EC 2.1.2.3). Catalysed by phosphoribosylaminoimidazolecarboxamide formyltransferase / IMP cyclohydrolase: purH.
  2-Octaprenyl-3-methyl-5-hydroxy-6-methoxy-1,4-benzoquinone <=> Ubiquinone-8. 2-Octaprenyl-3-methyl-5-hydroxy-6-methoxy-1,4-benzoquinone + S-Adenosyl-L-methionine <=> Ubiquinone-8 + S-Adenosyl-L-homocysteine (R05614, EC 2.1.1.64). Catalysed by 2-polyprenyl-6-hydroxyphenyl methylase / 3-demethylubiquinone-9 3-methyltransferase: ubiG.
  Diplopterol <=> Squalene. Squalene + H2O <=> Diplopterol (R07323, EC 4.2.1.129). Catalysed by squalene-hopene/tetraprenyl-beta-curcumene cyclase: shc (E6C67_16100).
  dTDP-6-deoxy-beta-L-talose <=> dTDP-L-rhamnose (R10279, EC 5.1.3.25). Catalysed by dTDP-L-rhamnose 4-epimerase: E6C67_09800.
  meso-2,3-Butanediol <=> (S)-Acetoin. meso-2,3-Butanediol + NAD+ <=> (S)-Acetoin + NADH + H+ (R10504, EC 1.1.1.-). Catalysed by (R,R)-butanediol dehydrogenase / meso-butanediol dehydrogenase / diacetyl reductase: E6C67_31680.
  meso-2,3-Butanediol <=> (R)-Acetoin. meso-2,3-Butanediol + NAD+ <=> (R)-Acetoin + NADH + H+ (R10505, EC 1.1.1.-). Catalysed by meso-butanediol dehydrogenase / (S,S)-butanediol dehydrogenase / diacetyl reductase: E6C67_31685.
  UDP-glucose <=> D-Glucose 1-phosphate. UTP + D-Glucose 1-phosphate <=> Diphosphate + UDP-glucose (R00289, EC 2.7.7.9). Catalysed by UTP--glucose-1-phosphate uridylyltransferase: galU (E6C67_00130).
  alpha,alpha'-Trehalose 6-phosphate <=> alpha,alpha-Trehalose. alpha,alpha'-Trehalose 6-phosphate + H2O <=> alpha,alpha-Trehalose + Orthophosphate (R02778, EC 3.1.3.12). Catalysed by trehalose 6-phosphate phosphatase: otsB (E6C67_30290).
  (S)-3-Methyl-2-oxopentanoic acid + Enzyme N6-(lipoyl)lysine <=> [Dihydrolipoyllysine-residue (2-methylpropanoyl)transferase] S-(2-methylbutanoyl)dihydrolipoyllysine + CO2 (R04225, EC 1.2.4.4). Catalysed by 2-oxoisovalerate dehydrogenase E1 component subunit beta: E6C67_13025.

[Other genes on the map]
  plsX (E6C67_32315): phosphate acyltransferase [K03621; EC 2.3.1.274]
  aguB (E6C67_33565): N-carbamoylputrescine amidase [K12251; EC 3.5.1.53]

[Modules complete in this genome]
  Valine/isoleucine biosynthesis, pyruvate => valine / 2-oxobutanoate => isoleucine (M00019)
  Cysteine biosynthesis, serine => cysteine (M00021)
  Shikimate pathway, phosphoenolpyruvate + erythrose-4P => chorismate (M00022)
  Tryptophan biosynthesis, chorismate => tryptophan (M00023)
  Phenylalanine biosynthesis, chorismate => phenylpyruvate => phenylalanine (M00024)
  Histidine biosynthesis, PRPP => histidine (M00026)
  Glyoxylate cycle (M00012)
  Heme biosynthesis, plants and bacteria, glutamate => heme (M00121)
  Trehalose biosynthesis, D-glucose-1P => trehalose (M00565)
  Leucine biosynthesis, 2-oxoisovalerate => 2-oxoisocaproate (M00432)
  dTDP-L-Rha biosynthesis, Glc-1P => dTDP-L-Rha (M00793)
